Phenylalanine metabolism in Salmonella newport (strain SL254)
Subsystem of Path2Models BMID000000140772, a genome-scale metabolic model of Salmonella newport (strain SL254). It holds 13 reactions and 17 genes.
The model assigns no subsystems; reactions are grouped by the KEGG pathway of their KEGG reaction, so a group may be only a fragment of its pathway. Arrows are two-way because the pipeline did not curate directions.

1. L-Phenylalanine:2-oxoglutarate aminotransferase, EC 2.6.1.1, 2.6.1.24, 2.6.1.42, 2.6.1.5, 2.6.1.57, 2.6.1.58, 2.6.1.60, 2.6.1.7, 2.6.1.9
   2-oxoglutarate + L-phenylalanine <=> keto-phenylpyruvate + L-glutamate  (intracellular)
   Genes: SNSL254_A4592 or SNSL254_A2252 or SNSL254_A1031 or MetaCyc_GH9O_2512_MONOMER or MetaCyc_GH9O_5222_MONOMER

2. D-phenylalanine:acceptor oxidoreductase (deaminating), EC 1.4.99.1
   H2O + D-phenylalanine zwitterion + an oxidized electron acceptor <=> NH4(+) + keto-phenylpyruvate + AH2  (intracellular)
   Genes: SNSL254_A1941

3. L-phenylalanine:NAD+ oxidoreductase (deaminating), EC 1.4.1.20, 1.4.1.9
   H2O + NAD(+) + L-phenylalanine <=> H(+) + NADH(2-) + NH4(+) + keto-phenylpyruvate  (intracellular)
   Genes: SNSL254_A1031 or SNSL254_A2252 or SNSL254_A4592

4. Phenylacetaldehyde:NAD+ oxidoreductase, EC 1.2.1.39, 1.2.1.5
   H2O + phenylacetaldehyde + NAD(+) <=> 2 H(+) + NADH(2-) + phenylacetate  (intracellular)
   Genes: SNSL254_A3379

5. acetaldehyde:NAD+ oxidoreductase (CoA-acetylating), EC 1.2.1.10
   H(+) + NADH(2-) + acetyl-CoA(4-) <=> CoA + acetaldehyde + NAD(+)  (intracellular)
   Genes: SNSL254_A1876 or SNSL254_A2656 or MetaCyc_GH9O_1491_MONOMER

6. (S)-3-hydroxyacyl-CoA:NAD+ oxidoreductase, EC 1.1.1.157, 1.1.1.35
   H(+) + NADH(2-) + 3-oxoadipyl-CoA(5-) <=> 3-hydroxyadipyl-CoA + NAD(+)  (intracellular)
   Genes: SNSL254_A2577 or SNSL254_A4262

7. (3S)-3-hydroxyacyl-CoA hydro-lyase, EC 4.2.1.17
   H2O + 2,3-didehydroadipoyl-CoA <=> 3-hydroxyadipyl-CoA  (intracellular)
   Genes: SNSL254_A2577 or SNSL254_A4262

8. Phenylethylalcohol:NAD+ oxidoreductase, EC 1.1.1.1, 1.1.1.90
   H(+) + NADH(2-) + phenylacetaldehyde <=> 2-phenylethanol + NAD(+)  (intracellular)
   Genes: MetaCyc_GH9O_1491_MONOMER or MetaCyc_GH9O_1728_MONOMER or MetaCyc_GH9O_2684_MONOMER

9. Aldehyde:NADP+ oxidoreductase, EC 1.2.1.39, 1.2.1.5
   H2O + phenylacetaldehyde + NADP(+) <=> H(+) + H(+) + phenylacetate + NADPH  (intracellular)
   Genes: SNSL254_A3379

10. L-Phenylalanine:oxygen oxidoreductase (deaminating), EC 1.4.3.2
   H2O + dioxygen + L-phenylalanine <=> NH4(+) + keto-phenylpyruvate + hydrogen peroxide  (intracellular)
   Genes: SNSL254_A1031 or SNSL254_A2252 or SNSL254_A4592

11. L-phenylalanine:pyruvate aminotransferase, EC 2.6.1.58
   pyruvate + L-phenylalanine <=> keto-phenylpyruvate + L-alanine zwitterion  (intracellular)
   Genes: SNSL254_A1031 or SNSL254_A2252 or SNSL254_A4592

12. L-Phenylalanine:oxygen 2-oxidoreductase (decarboxylating), EC 1.11.1.21, 1.11.1.7
   dioxygen + L-phenylalanine <=> CO(2) + 2-phenylacetamide  (intracellular)
   Genes: SNSL254_A4438

13. Succinyl-CoA:acetyl-CoA C-acyltransferase, EC 2.3.1.-, 2.3.1.16, 2.3.1.174
   CoA + 3-oxoadipyl-CoA(5-) <=> acetyl-CoA(4-) + succinyl-CoA(5-)  (intracellular)
   Genes: SNSL254_A2578 or SNSL254_A4261

Genes: SNSL254_A4592, SNSL254_A2252, SNSL254_A1031, MetaCyc_GH9O_2512_MONOMER, MetaCyc_GH9O_5222_MONOMER, SNSL254_A1941, SNSL254_A3379, SNSL254_A4438, SNSL254_A2578, SNSL254_A4261, SNSL254_A1876, SNSL254_A2656, MetaCyc_GH9O_1491_MONOMER, SNSL254_A2577, SNSL254_A4262, MetaCyc_GH9O_1728_MONOMER, MetaCyc_GH9O_2684_MONOMER